# Glutathione metabolism - Polynucleobacter sp. KF022
KEGG pathway polk00480
Organism: Polynucleobacter sp. KF022 (Prokaryotes > Bacteria > Betaproteobacteria > Polynucleobacter)
Projected from a reference pathway through KEGG orthologs, so not all of it need apply to this organism.
Only part of this genome's gene assignments is listed here.
Class: Metabolism > Metabolism of other amino acids

Glutathione biosynthesis, glutamate => glutathione (module M00118, complete in this genome):
1. L-Glutamate => gamma-L-Glutamyl-L-cysteine. ATP + L-Glutamate + L-Cysteine <=> ADP + Orthophosphate + gamma-L-Glutamyl-L-cysteine (R00894, EC 6.3.2.2). Catalysed by glutamate---cysteine ligase: gshA (PKF022_17550).
2. gamma-L-Glutamyl-L-cysteine => Glutathione. ATP + gamma-L-Glutamyl-L-cysteine + Glycine <=> ADP + Orthophosphate + Glutathione (R00497, EC 6.3.2.3). Catalysed by glutathione synthase: gshB (PKF022_17540).

Further reactions:
  Glutathione => Cys-Gly + L-Glutamate. Glutathione + H2O <=> Cys-Gly + L-Glutamate (R00494, EC 3.4.19.13). Catalysed by gamma-glutamyltranspeptidase / glutathione hydrolase: PKF022_11140.
  Cys-Gly => Glycine + L-Cysteine. Cys-Gly + H2O <=> L-Cysteine + Glycine (R00899, EC 3.4.11.1, 3.4.11.2). Catalysed by leucyl aminopeptidase: pepA (PKF022_12760); aminopeptidase N: pepN (PKF022_12350).
  Glutathione + L-Amino acid => (5-L-Glutamyl)-L-amino acid + Cys-Gly. Glutathione + L-Amino acid <=> Cys-Gly + (5-L-Glutamyl)-L-amino acid (R01262, EC 2.3.2.2). Catalysed by gamma-glutamyltranspeptidase / glutathione hydrolase: PKF022_11140.
  R-S-Glutathione => R-S-Cysteinylglycine + L-Glutamate. R-S-Glutathione + H2O <=> R-S-Cysteinylglycine + L-Glutamate (R03916, EC 2.3.2.2). Catalysed by gamma-glutamyltranspeptidase / glutathione hydrolase: PKF022_11140.
  R-S-Cysteinylglycine => S-Substituted L-cysteine + Glycine. R-S-Cysteinylglycine + H2O <=> S-Substituted L-cysteine + Glycine (R04951, EC 3.4.11.1, 3.4.11.2). Catalysed by leucyl aminopeptidase: pepA; aminopeptidase N: pepN.
  NADP+ => NADPH. Isocitrate + NADP+ <=> 2-Oxoglutarate + CO2 + NADPH + H+ (R00267, EC 1.1.1.42). Catalysed by isocitrate dehydrogenase: icd2 (PKF022_03990).

Modules complete in this genome:
  Glutathione biosynthesis, glutamate => glutathione (M00118)
